L_lactis_310 (DriesClose/Validation-PaRMMoSaHN): L-aspartate degradation III (anaerobic)
Organism: an organism or community that the file does not name
3 reactions and 1 gene.

reaction | equation | compartment | EC | gene rule | PMID
rxn00187_c0: L-Glutamate:ammonia ligase (ADP-forming) | ATP + L-Glutamate + NH3 -> Phosphate + H+ + ADP + L-Glutamine | cytosol | 6.3.1.2 | MAHDIM_12495 | -
rxn31278_c0: glutamine synthetase, putative | ATP + NH3 + Undecaprenyl-diphospho-N-acetylmuramoyl-(N-acetylglucosamine)-L-alanyl-D-glutamyl-L-lysyl-D-alanyl-D-alanine -> Phosphate + H+ + ADP + Undecaprenyl-diphospho-N-acetylmuramoyl-(N-acetylglucosamine)-L-alanyl-D-glutaminyl-L-lysyl-D-alanyl-D-alanine | cytosol | 6.3.1.2 | MAHDIM_12495 | -
rxn31279_c0: glutamine synthetase, putative | ATP + NH3 + Undecaprenyl-diphospho-N-acetylmuramoyl--N-acetylglucosamine-L-ala-D-glu-meso-2-6-diaminopimeloyl-D-ala-D-ala -> Phosphate + H+ + ADP + Undecaprenyl-diphospho-N-acetylmuramoyl-(N-acetylglucosamine)-L-alanyl-D-glutaminyl-meso-2,6-diaminopimeloyl-D-alanyl-D-alanine | cytosol | 6.3.1.2 | MAHDIM_12495 | -